Cardiolipin Biosynthesis CL(15:0/17:0/22:0/23:0) (SMP0205004)

Organism: Homo sapiens
Category: Metabolic

Summary
Cardiolipin (CL) is an important component of the inner mitochondrial membrane where it constitutes about 20% of the total lipid composition. It is essential for the optimal function of numerous enzymes that are involved in mitochondrial energy metabolism (Wikipedia). Cardiolipin biosynthesis occurs mainly in the mitochondria, but there also exists an alternative synthesis route for CDP-diacylglycerol that takes place in the endoplasmic reticulum. This second route may supplement this pathway. All membrane-localized enzymes are coloured dark green in the image. First, dihydroxyacetone phosphate (or glycerone phosphate) from glycolysis is used by the cytosolic enzyme glycerol-3-phosphate dehydrogenase [NAD(+)] to synthesize sn-glycerol 3-phosphate. Second, the mitochondrial outer membrane enzyme glycerol-3-phosphate acyltransferase esterifies an acyl-group to the sn-1 position of sn-glycerol 3-phosphate to form 1-acyl-sn-glycerol 3-phosphate (lysophosphatidic acid or LPA). Third, the enzyme 1-acyl-sn-glycerol-3-phosphate acyltransferase converts LPA into phosphatidic acid (PA or 1,2-diacyl-sn-glycerol 3-phosphate) by esterifying an acyl-group to the sn-2 position of the glycerol backbone. PA is then transferred to the inner mitochondrial membrane to continue cardiolipin synthesis. Fourth, magnesium-dependent phosphatidate cytidylyltransferase catalyzes the conversion of PA into CDP-diacylglycerol. Fifth, CDP-diacylglycerol--glycerol-3-phosphate 3-phosphatidyltransferase synthesizes phosphatidylglycerophosphate (PGP). Sixth, phosphatidylglycerophosphatase and protein-tyrosine phosphatase dephosphorylates PGP to form phosphatidylglycerol (PG). Last, cardiolipin synthase catalyzes the synthesis of cardiolipin by transferring a phosphatidyl group from a second CDP-diacylglycerol to PG. It requires a divalent metal cation cofactor.

References
PMID 16678169, PMID 21173190, PMID 22409430, PMID 18238778, PMID 16460752, PMID 24549054, PMID 7772607, PMID 14702039, PMID 17974005